BP (cumbof/muODE): glycogen degradation II
Organism: an organism or community that the file does not name
57 reactions and 5 genes.

1. ATP:D-fructose 6-phosphotransferase, EC 2.7.1.1, 2.7.1.2
   ATP + D-Fructose => H+ + ADP + D-fructose-6-phosphate  (cytosol)
   Genes: ABXX02000003_1_392

2. ITP:D-fructose 6-phosphotransferase, EC 2.7.1.1, 2.7.1.2
   D-Fructose + ITP => H+ + IDP + D-fructose-6-phosphate  (cytosol)
   Genes: ABXX02000003_1_392

3. D-Ribose 1,5-phosphomutase, EC 5.4.2.2
   Ribose 1-phosphate <=> ribose-5-phosphate  (cytosol)
   Genes: ABXX02000001_1_243

4. dATP:D-fructose 6-phosphotransferase, EC 2.7.1.1, 2.7.1.2
   D-Fructose + dATP => H+ + D-fructose-6-phosphate + dADP  (cytosol)
   Genes: ABXX02000003_1_392

5. ATP:D-mannose 6-phosphotransferase, EC 2.7.1.1, 2.7.1.2
   ATP + D-Mannose => H+ + ADP + D-mannose-6-phosphate  (cytosol)
   Genes: ABXX02000003_1_392

6. ITP:D-mannose 6-phosphotransferase, EC 2.7.1.1, 2.7.1.2
   ITP + D-Mannose => H+ + IDP + D-mannose-6-phosphate  (cytosol)
   Genes: ABXX02000003_1_392

7. dATP:D-mannose 6-phosphotransferase, EC 2.7.1.1, 2.7.1.2
   dATP + D-Mannose => H+ + dADP + D-mannose-6-phosphate  (cytosol)
   Genes: ABXX02000003_1_392

8. ATP:beta-D-glucose 6-phosphotransferase, EC 2.7.1.1, 2.7.1.2
   beta-D-Glucose + ATP => H+ + ADP + beta-D-Glucose 6-phosphate  (cytosol)
   Genes: ABXX02000003_1_392

9. alpha-D-glucose 1,6-phosphomutase, EC 5.4.2.2
   Glucose-1-phosphate <=> beta-D-Glucose 6-phosphate  (cytosol)
   Genes: ABXX02000001_1_243

10. ATP:D-glucosamine 6-phosphotransferase, EC 2.7.1.1, 2.7.1.2
   ATP + GLUM => H+ + ADP + D-Glucosamine phosphate  (cytosol)
   Genes: ABXX02000003_1_392

11. ITP:D-glucosamine 6-phosphotransferase, EC 2.7.1.1, 2.7.1.2
   ITP + GLUM => H+ + IDP + D-Glucosamine phosphate  (cytosol)
   Genes: ABXX02000003_1_392

12. dATP:D-glucosamine 6-phosphotransferase, EC 2.7.1.1, 2.7.1.2
   dATP + GLUM => H+ + D-Glucosamine phosphate + dADP  (cytosol)
   Genes: ABXX02000003_1_392

13. ATP:D-hexose 6-phosphotransferase, EC 2.7.1.1, 2.7.1.2
   ATP + D-Hexose => ADP + D-Hexose 6-phosphate  (cytosol)
   Genes: ABXX02000003_1_392

14. ITP:D-hexose 6-phosphotransferase, EC 2.7.1.1, 2.7.1.2
   ITP + D-Hexose => IDP + D-Hexose 6-phosphate  (cytosol)
   Genes: ABXX02000003_1_392

15. dATP:D-hexose 6-phosphotransferase, EC 2.7.1.1, 2.7.1.2
   dATP + D-Hexose => dADP + D-Hexose 6-phosphate  (cytosol)
   Genes: ABXX02000003_1_392

16. ATP:D-hexose 6-phosphotransferase, EC 2.7.1.1, 2.7.1.2
   ATP + Sorbitol => H+ + ADP + Sorbitol 6-phosphate  (cytosol)
   Genes: ABXX02000003_1_392

17. ITP:D-hexose 6-phosphotransferase, EC 2.7.1.1, 2.7.1.2
   ITP + Sorbitol => H+ + IDP + Sorbitol 6-phosphate  (cytosol)
   Genes: ABXX02000003_1_392

18. dATP:D-hexose 6-phosphotransferase, EC 2.7.1.1, 2.7.1.2
   Sorbitol + dATP => H+ + dADP + Sorbitol 6-phosphate  (cytosol)
   Genes: ABXX02000003_1_392

19. alpha-D-Hexose 1-phosphate 1,6-phosphomutase, EC 5.4.2.2
   alpha-D-Hexose 1-phosphate <=> alpha-D-Hexose 6-phosphate  (cytosol)
   Genes: ABXX02000001_1_243

20. Dextrin 6-alpha-D-glucanohydrolase, EC 3.2.1.33, 2.4.1.25
   H2O + Starch => D-Glucose + Amylose  (cytosol)
   Genes: ABXX02000001_1_297 or ABXX02000006_1_67

21. ATP:D-glucose 6-phosphotransferase, EC 2.7.1.1, 2.7.1.2
   D-Glucose + ATP => H+ + ADP + D-glucose-6-phosphate  (cytosol)
   Genes: ABXX02000003_1_392

22. alpha-D-Glucose 1-phosphate 1,6-phosphomutase, EC 5.4.2.2
   Glucose-1-phosphate <=> D-glucose-6-phosphate  (cytosol)
   Genes: ABXX02000001_1_243

23. ITP:D-glucose 6-phosphotransferase, EC 2.7.1.1, 2.7.1.2
   D-Glucose + ITP => H+ + D-glucose-6-phosphate + IDP  (cytosol)
   Genes: ABXX02000003_1_392

24. dATP:D-glucose 6-phosphotransferase, EC 2.7.1.1, 2.7.1.2
   D-Glucose + dATP => H+ + D-glucose-6-phosphate + dADP  (cytosol)
   Genes: ABXX02000003_1_392

25. Amylomaltase (maltotriose), EC 2.4.1.25
   Maltose + Amylotriose <=> D-Glucose + Maltotetraose  (cytosol)
   Genes: ABXX02000001_1_297 or ABXX02000006_1_67

26. Amylomaltase (maltotetraose), EC 2.4.1.25
   Maltose + Maltotetraose <=> D-Glucose + Maltopentaose  (cytosol)
   Genes: ABXX02000001_1_297 or ABXX02000006_1_67

27. Amylomaltase (maltopentaose), EC 2.4.1.25
   Maltose + Maltopentaose <=> D-Glucose + Maltohexaose  (cytosol)
   Genes: ABXX02000001_1_297 or ABXX02000006_1_67

28. Amylomaltase (maltohexaose), EC 2.4.1.25
   Maltose + Maltohexaose <=> D-Glucose + Maltoheptaose  (cytosol)
   Genes: ABXX02000001_1_297 or ABXX02000006_1_67

29. 1,4-alpha-D-Glucan:orthophosphate alpha-D-glucosyltransferase, EC 2.4.1.1
   Phosphate + Starch => Glucose-1-phosphate + Amylose  (cytosol)
   Genes: ABXX02000004_1_45

30. glycogen phosphorylase, EC 2.4.1.1
   Phosphate + branching glycogen <=> Glucose-1-phosphate + glycogen(n-1)branch  (cytosol)
   Genes: ABXX02000004_1_45

31. ITP:D-glucose 6-phosphotransferase, EC 2.7.1.1, 2.7.1.2
   beta-D-Glucose + ITP => H+ + IDP + beta-D-Glucose 6-phosphate  (cytosol)
   Genes: ABXX02000003_1_392

32. ATP:D-fructose 6-phosphotransferase, EC 2.7.1.1, 2.7.1.2
   ATP + D-Fructose => H+ + ADP + 6-O-phosphonato-beta-D-fructofuranose  (cytosol)
   Genes: ABXX02000003_1_392

33. ITP:D-fructose 6-phosphotransferase, EC 2.7.1.1, 2.7.1.2
   D-Fructose + ITP => H+ + IDP + 6-O-phosphonato-beta-D-fructofuranose  (cytosol)
   Genes: ABXX02000003_1_392

34. D-Ribose 1,5-phosphomutase, EC 5.4.2.2
   Ribose 1-phosphate <=> alpha-D-Ribose 5-phosphate  (cytosol)
   Genes: ABXX02000001_1_243

35. dATP:D-glucose 6-phosphotransferase, EC 2.7.1.1, 2.7.1.2
   beta-D-Glucose + dATP => H+ + dADP + beta-D-Glucose 6-phosphate  (cytosol)
   Genes: ABXX02000003_1_392

36. dATP:D-fructose 6-phosphotransferase, EC 2.7.1.1, 2.7.1.2
   D-Fructose + dATP => H+ + dADP + 6-O-phosphonato-beta-D-fructofuranose  (cytosol)
   Genes: ABXX02000003_1_392

37. ATP:D-mannose 6-phosphotransferase, EC 2.7.1.1, 2.7.1.2
   ATP + ALPHA-D-MANNOSE => H+ + ADP + D-mannose-6-phosphate  (cytosol)
   Genes: ABXX02000003_1_392

38. ATP:D-mannose 6-phosphotransferase, EC 2.7.1.1, 2.7.1.2
   ATP + beta-D-Mannose => H+ + ADP + D-mannose-6-phosphate  (cytosol)
   Genes: ABXX02000003_1_392

39. ITP:D-mannose 6-phosphotransferase, EC 2.7.1.1, 2.7.1.2
   ITP + ALPHA-D-MANNOSE => H+ + IDP + D-mannose-6-phosphate  (cytosol)
   Genes: ABXX02000003_1_392

40. ITP:D-mannose 6-phosphotransferase, EC 2.7.1.1, 2.7.1.2
   ITP + beta-D-Mannose => H+ + IDP + D-mannose-6-phosphate  (cytosol)
   Genes: ABXX02000003_1_392

41. dATP:D-mannose 6-phosphotransferase, EC 2.7.1.1, 2.7.1.2
   dATP + ALPHA-D-MANNOSE => H+ + dADP + D-mannose-6-phosphate  (cytosol)
   Genes: ABXX02000003_1_392

42. dATP:D-mannose 6-phosphotransferase, EC 2.7.1.1, 2.7.1.2
   dATP + beta-D-Mannose => H+ + dADP + D-mannose-6-phosphate  (cytosol)
   Genes: ABXX02000003_1_392

43. ATP:D-glucosamine 6-phosphotransferase, EC 2.7.1.1, 2.7.1.2
   ATP + beta-D-Glucosamine => H+ + ADP + D-Glucosamine phosphate  (cytosol)
   Genes: ABXX02000003_1_392

44. ITP:D-glucosamine 6-phosphotransferase, EC 2.7.1.1, 2.7.1.2
   ITP + beta-D-Glucosamine => H+ + IDP + D-Glucosamine phosphate  (cytosol)
   Genes: ABXX02000003_1_392

45. dATP:D-glucosamine 6-phosphotransferase, EC 2.7.1.1, 2.7.1.2
   dATP + beta-D-Glucosamine => H+ + D-Glucosamine phosphate + dADP  (cytosol)
   Genes: ABXX02000003_1_392

46. ATP:D-fructose 6-phosphotransferase, EC 2.7.1.1, 2.7.1.2
   ATP + FRUCTOSE => H+ + ADP + 6-O-phosphonato-beta-D-fructofuranose  (cytosol)
   Genes: ABXX02000003_1_392

47. R06158, EC 3.2.1.33, 2.4.1.25
   H2O + Dextrin => Amylose + ALPHA-D-GLUCOSE  (cytosol)
   Genes: ABXX02000001_1_297 or ABXX02000006_1_67

48. ITP:D-glucose 6-phosphotransferase, EC 2.7.1.1, 2.7.1.2
   ITP + ALPHA-D-GLUCOSE => H+ + IDP + 6-O-phosphonato-alpha-D-glucopyranose  (cytosol)
   Genes: ABXX02000003_1_392

49. dATP:D-glucose 6-phosphotransferase, EC 2.7.1.1, 2.7.1.2
   dATP + ALPHA-D-GLUCOSE => H+ + dADP + 6-O-phosphonato-alpha-D-glucopyranose  (cytosol)
   Genes: ABXX02000003_1_392

50. ATP:alpha-D-glucose 6-phosphotransferase, EC 2.7.1.1, 2.7.1.2
   ATP + ALPHA-D-GLUCOSE => H+ + ADP + 6-O-phosphonato-alpha-D-glucopyranose  (cytosol)
   Genes: ABXX02000003_1_392

51. R06185, EC 2.4.1.1
   Phosphate + Dextrin => Glucose-1-phosphate + Amylose  (cytosol)
   Genes: ABXX02000004_1_45

52. gamma-amylase (exo, acting on n=27 starch), EC 3.2.1.3
   26 H2O + starch (n=27, 3xalpha1-6, 23xalpha1-4)-e0 => 27 D-Glucose  (extracellular space)

53. gamma-amylase (exo, acting on maltotridecaose), EC 3.2.1.3
   12 H2O + Maltotridecaose-e0 => 13 D-Glucose  (extracellular space)

54. gamma-amylase (exo, acting on Maltoundecaose), EC 3.2.1.3
   10 H2O + Maltoundecaose-e0 => 11 D-Glucose  (extracellular space)

55. gamma-amylase (exo, acting on Maltooctaose), EC 3.2.1.3
   7 H2O + Maltooctaose-e0 => 8 D-Glucose  (extracellular space)

56. gamma-amylase (exo, acting on Maltohexaose), EC 3.2.1.3
   5 H2O + Maltohexaose-e0 => 6 D-Glucose  (extracellular space)

57. gamma-amylase (exo, acting on n=19 starch), EC 3.2.1.3
   18 H2O + starch (n=19, 3xalpha1-6, 15xalpha1-4)-e0 => 19 D-Glucose  (extracellular space)